279808.8 (emmamglass/PATHGENN): Ubiquinone and other terpenoid-quinone biosynthesis
Organism: Staphylococcus haemolyticus JCSC1435
22 reactions and 21 genes.
The model file names no subsystems; reactions are grouped by the subsystem or pathway that their identifiers have in BiGG, VMH, KEGG or MetaCyc, so a group may be only a fragment of its pathway.
Identifiers like mdv:C5Q96_00430 are KEGG genes, often of other species, which seem to stand in for this genome's matching genes.

1. Tyrosine Transaminase (rxn37937_c), EC 2.6.1.1, 2.6.1.5, 2.6.1.57
   2-Oxoglutarate + L-Tyrosine <=> p-hydroxyphenylpyruvate + L-Glutamate  (cytosol)
   Genes: mdv:C5Q96_00430 or sha:SH2169 or got:AXE85_04365

2. 4-Hydroxybenzoyl-CoA hydrolase (rxn00965_c), EC 3.1.2.23
   4-Hydroxybenzoyl-CoA + H2O => 4-Hydroxybenzoate + CoA + H+  (cytosol)
   Genes: emo:DM558_14475

3. R08774 (rxn15783_c), EC 2.1.1.201
   2-Polyprenyl-6-methoxy-1,4-benzoquinone + S-Adenosyl-L-methionine <=> 2-Polyprenyl-3-methyl-6-methoxy-1,4-benzoquinone + S-Adenosyl-homocysteine + H+  (cytosol)
   Genes: skl:C7J89_08475 or sha:SH1443

4. S-Adenosyl-L-Methione:Demethylmenaquinone Methyltransferase (rxn06831_c), EC 2.1.1.163
   2dmmq7 + S-Adenosyl-L-methionine <=> S-Adenosyl-homocysteine + H+ + mql7  (cytosol)
   Genes: skl:C7J89_08475 or sha:SH1443

5. S-adenosyl-L-methione:demethylmenaquinol methyltransferase (rxn16584_c), EC 2.1.1.163
   Demethylmenaquinol + S-Adenosyl-L-methionine <=> S-Adenosyl-homocysteine + H+ + Menaquinol  (cytosol)
   Genes: skl:C7J89_08475 or sha:SH1443

6. R05614 (rxn32357_c), EC 2.1.1.64
   2-Octaprenyl-3-methyl-5-hydroxy-6-methoxy-1,4-benzoquinone + S-Adenosyl-L-methionine <=> Ubiquinone-8 + S-Adenosyl-homocysteine + 3 H+  (cytosol)
   Genes: span:AWL63_07680

7. S-Adenosyl-L-Methionine:3-(All-Trans-Octaprenyl)Benzene-1,2-Diol 2-O-Methyltransferase (rxn03395_c), EC 2.1.1.222
   2-Octaprenyl-6-hydroxyphenol + S-Adenosyl-L-methionine <=> 2-Octaprenyl-6-methoxyphenol + S-Adenosyl-homocysteine + H+  (cytosol)
   Genes: span:AWL63_07680

8. S-Adenosyl-L-Methionine:3-Polyprenylcatechol 1-O-Methyltransferase; (rxn33220_c), EC 2.1.1.-, 2.1.1.222
   3-Polyprenylcatechol + S-Adenosyl-L-methionine <=> 2-Polyprenyl-6-methoxyphenol + S-Adenosyl-homocysteine + H+  (cytosol)
   Genes: span:AWL63_07680

9. R08781 (rxn15785_c), EC 2.1.1.114, 2.1.1.64
   2-Polyprenyl-3-methyl-5-hydroxy-6-methoxy-1,4-benzoquinone + S-Adenosyl-L-methionine <=> S-Adenosyl-homocysteine + Q  (cytosol)
   Genes: span:AWL63_07680

10. Nadh:Menaquinone Oxidoreductase (rxn11156_c), EC 1.6.5.2
   mql7 + NADH + H+ <=> Menaquinol + NAD  (cytosol)
   Genes: sha:SH0250 or bmyo:BG05_2706 or swa:A284_10550 or sarl:SAP2_00320 or thac:CSC3H3_06290

11. rxn03397_c, EC 2.1.1.201
   2-Octaprenyl-6-methoxy-1,4-benzoquinone + S-Adenosyl-L-methionine => 2-Octaprenyl-3-methyl-6-methoxy-1,4-benzoquinone + S-Adenosyl-homocysteine + H+  (cytosol)
   Genes: skl:C7J89_08475 or sha:SH1443

12. RXN-2562 (rxn23800_c), EC 2.1.1.95
   delta-Tocopherol + S-Adenosyl-L-methionine => beta-Tocopherol + S-Adenosyl-homocysteine + H+  (cytosol)
   Genes: enn:FRE64_10070

13. S-adenosyl-L-methionine:gamma-tocopherol 5-O-methyltransferase (rxn27334_c), EC 2.1.1.95
   gamma-Tocopherol + S-Adenosyl-L-methionine => Vitamin E + S-Adenosyl-homocysteine + H+  (cytosol)
   Genes: enn:FRE64_10070

14. Menf (rxn19940_c), EC 5.4.4.2, 5.4.99.6
   Chorismate <=> Isochorismate  (cytosol)
   Genes: sha:SH1920

15. Sephchc Synthase (rxn17648_c), EC 2.2.1.9
   2-Oxoglutarate + H+ + Isochorismate => CO2 + 2-Succinyl-5-enolpyruvyl-6-hydroxy-3-cyclohexene-1-carboxylate  (cytosol)
   Genes: sha:SH1919

16. 5-Enolpyruvoyl-6-Hydroxy-2-Succinylcyclohex-3-Ene-1-Carboxylate Pyruvate-Lyase [(1R,6R)-6-Hydroxy-2-Succinylcyclohexa-2,4-Diene-1-Carboxylate-Forming] (rxn25492_c), EC 4.2.99.20
   2-Succinyl-5-enolpyruvyl-6-hydroxy-3-cyclohexene-1-carboxylate => Pyruvate + SHCHC  (cytosol)
   Genes: sha:SH1918

17. (1R,6R)-6-hydroxy-2-succinylcyclohexa-2,4-diene-1-carboxylate hydrolyase (2-succinylbenzoate-forming) (rxn20471_c), EC 4.2.1.113
   SHCHC => Succinylbenzoate + H2O  (cytosol)
   Genes: sha:SH1133

18. O-Succinylbenzoate:CoA ligase (AMP-forming) (rxn02831_c), EC 6.2.1.26
   Succinylbenzoate + ATP + CoA => Succinylbenzoyl-CoA + PPi + AMP + H+  (cytosol)
   Genes: sha:SH1132

19. Naphthoate Synthase (rxn32673_c), EC 4.1.3.36
   Succinylbenzoyl-CoA + H+ <=> 1,4-Dihydroxy-2-naphthoyl-CoA + H2O  (cytosol)
   Genes: sha:SH1917

20. 1,4-dihydroxy-2-naphthoyl-CoA hydrolase (rxn25494_c), EC 3.1.2.28
   H2O + 1,4-Dihydroxy-2-naphthoyl-CoA => CoA + H+ + 1-4-Dihydroxy-2-naphthoate  (cytosol)
   Genes: sdp:NCTC12225_02125

21. rxn04673 (rxn04673_c), EC 2.5.1.-
   1-4-Dihydroxy-2-naphthoate + Phytyl diphosphate => Demethylphylloquinone + CO2 + PPi + 2 H+  (cytosol)
   Genes: sha:SH1921

22. rxn04674 (rxn04674_c), EC 2.1.1.163
   Demethylphylloquinone + S-Adenosyl-L-methionine => Vitamin K1 + S-Adenosyl-homocysteine + H+  (cytosol)
   Genes: skl:C7J89_08475 or sha:SH1443

Genes: sha:SH0250, bmyo:BG05_2706, swa:A284_10550, sarl:SAP2_00320, thac:CSC3H3_06290, sha:SH1133, mdv:C5Q96_00430, sha:SH2169, got:AXE85_04365, emo:DM558_14475, skl:C7J89_08475, sha:SH1443, sha:SH1921, enn:FRE64_10070, span:AWL63_07680, sha:SH1917, sha:SH1918, sha:SH1132, sdp:NCTC12225_02125, sha:SH1920, sha:SH1919